AGORA2 Escherichia coli 99 1753: Glycerophospholipid metabolism (part 1 of 2)
Organism: Escherichia coli 99 1753
205 reactions and 77 genes.

reaction | equation | compartment | EC | gene rule | PMID
2-Acyl-1-(1-alkenyl)-sn-glycero-3-phosphate hydrolase | 2-Acyl-1-(1-Alkenyl)-Sn-Glycero-3-Phosphate + Water ⇌ 1-Alkenyl-2-acylglycerol + 2 proton + hydrogenphosphate | cytosol | - | WP_001302045.1 | -
CDPcholine:1-alkenyl-2-acylglycerol cholinephosphotransferase | 1-Alkenyl-2-acylglycerol + CDPcholine ⇌ Choline plasmalogen + CMP + proton | cytosol | - | WP_001295633.1 | -
Acetyl-CoA:1-alkyl-sn-glycero-3-phosphate 2-O-acetyltransferase | 1-alkyl-sn-glycerol 3-phosphate(1-) + Acetyl-CoA + proton ⇌ 2-Acetyl-1-alkyl-sn-glycero-3-phosphate + Coenzyme A | cytosol | - | WP_000989419.1 or BB95_RS13005 | -
14-methyl-hexa-decanoyl-ACP[acyl-carrier-protein] transferase | 14-methyl-hexa-decanoyl-ACP + Coenzyme A ⇌ acyl carrier protein + fa12coa,Anteiso-C17:0 CoA Anteisoheptadecanoyl-CoA | cytosol | 2.3.1.180 | BB95_RS17305 or BB95_RS16485 or BB95_RS27265 | -
2-methylbutanoyl-CoA[acyl-carrier-protein] transferase | 2-methylbutanoyl-CoA(4-) + acyl carrier protein ⇌ 2-methylbutanoyl-ACP,2-methylbutyryl-ACP + Coenzyme A | cytosol | 2.3.1.180 | BB95_RS17305 or BB95_RS16485 or BB95_RS27265 | -
12-methyl-tetra-decanoyl-ACP[acyl-carrier-protein] transferase | 12-methyl-tetra-decanoyl-ACP + Coenzyme A ⇌ acyl carrier protein + fa4coa,Anteiso-C15:0 CoA Anteisopentadecanoyl-CoA | cytosol | 2.3.1.180 | BB95_RS17305 or BB95_RS16485 or BB95_RS27265 | -
2-methylpropionyl-CoA[acyl-carrier-protein] transferase | acyl carrier protein + isobutyryl-CoA(4-) ⇌ 2-methylpropionyl-ACP,isobutyryl-ACP + Coenzyme A | cytosol | 2.3.1.180 | BB95_RS16485 or BB95_RS17305 or BB95_RS27265 | -
14-methyl-pentadecanoyl-ACP[acyl-carrier-protein] transferase | 14-methyl-pentadecanoyl-ACP + Coenzyme A ⇌ acyl carrier protein + fa6coa,Iso-C16:0 CoA Isohexadecanoyl-CoA | cytosol | 2.3.1.180 | BB95_RS27265 or BB95_RS16485 or BB95_RS17305 | -
15-methyl-hexa-decanoyl-ACP[acyl-carrier-protein] transferase | 15-methyl-hexa-decanoyl-ACP + Coenzyme A ⇌ acyl carrier protein + fa11coa, Iso-C17:0 CoA Isoheptadecanoyl-CoA | cytosol | 2.3.1.180 | BB95_RS17305 or BB95_RS16485 or BB95_RS27265 | -
13-methyl-tetra-decanoyl-ACP[acyl-carrier-protein] transferase | 13-methyl-tetra-decanoyl-ACP + Coenzyme A ⇌ acyl carrier protein + fa3coa,Iso-C15:0 CoA Isopentadecanoyl-CoA | cytosol | 2.3.1.180 | BB95_RS27265 or BB95_RS16485 or BB95_RS17305 | -
12-methyl-tridecanoyl-ACP[acyl-carrier-protein] transferase | 12-methyl-tridecanoyl-ACP + Coenzyme A ⇌ acyl carrier protein + fa1coa,Iso-C14:0 CoA Isotetradecanoyl-CoA | cytosol | 2.3.1.180 | BB95_RS16485 or BB95_RS17305 or BB95_RS27265 | -
3-methylbutanoyl-CoA[acyl-carrier-protein] transferase | acyl carrier protein + Isovaleryl-CoA ⇌ 3-methylbutanoyl-ACP,isovaleryl-ACP + Coenzyme A | cytosol | 2.3.1.180 | BB95_RS27265 or BB95_RS17305 or BB95_RS16485 | -
hexadecanoyl-ACP[acyl-carrier-protein] transferase | Coenzyme A + Palmitoyl-ACP (n-C16:0ACP) ⇌ acyl carrier protein + Palmitoyl-CoA (n-C16:0CoA) | cytosol | 2.3.1.180 | BB95_RS16485 or BB95_RS17305 or BB95_RS27265 | -
stearyl-ACP[acyl-carrier-protein] transferase | Coenzyme A + Octadecanoyl-ACP (n-C18:0ACP) ⇌ acyl carrier protein + Stearoyl-CoA (n-C18:0CoA) | cytosol | 2.3.1.180 | BB95_RS27265 or BB95_RS16485 or BB95_RS17305 | -
tetradecanoyl-ACP[acyl-carrier-protein] transferase | Coenzyme A + Myristoyl-ACP (n-C14:0ACP) ⇌ acyl carrier protein + Tetradecanoyl-CoA (n-C14:0CoA) | cytosol | 2.3.1.180 | BB95_RS27265 or BB95_RS17305 or BB95_RS16485 | -
myristoyl-1-acylglycerol-3-phosphate O-acyltransferase | 1-tetradecanoyl-sn-glycerol 3-phosphate + Tetradecanoyl-CoA (n-C14:0CoA) → Coenzyme A + 1,2-ditetradecanoyl-sn-glycerol 3-phosphate | cytosol | 2.3.1.51 | WP_001302735.1 or WP_000965712.1 or BB95_RS06510 | -
CDP-diacylglycerol synthetase (n-C14:0) | CTP + proton + 1,2-ditetradecanoyl-sn-glycerol 3-phosphate → CDP-1,2-ditetradecanoylglycerol + Diphosphate | cytosol | 2.7.7.41 | BB95_RS14720 or WP_000922446.1 or BB95_RS0123655 or WP_000890958.1 | -
CDP-Diacylglycerol pyrophostatase (n-C14:0) | CDP-1,2-ditetradecanoylglycerol + Water → CMP + 2 proton + 1,2-ditetradecanoyl-sn-glycerol 3-phosphate | cytosol | 3.6.1.26 | WP_000708998.1 or BB95_RS02285 | -
Phosphatidylglycerol synthase (n-C14:0) | CDP-1,2-ditetradecanoylglycerol + Glycerol 3-phosphate → CMP + proton + Phosphatidylglycerophosphate (ditetradecanoyl, n-C14:0) | cytosol | 2.7.8.5 | BB95_RS14725 or BB95_RS12045 or WP_001160187.1 | -
phosphatidylglycerol phosphate phosphatase (n-C14:0) | Water + Phosphatidylglycerophosphate (ditetradecanoyl, n-C14:0) → Phosphatidylglycerol (ditetradecanoyl, n-C14:0) + hydrogenphosphate | cytosol | 3.1.3.27 | (BB95_RS20725 or WP_000154043.1) or (BB95_RS15215 or WP_001256538.1) | -
myristoyl-cardiolipin synthase | 2 Phosphatidylglycerol (ditetradecanoyl, n-C14:0) ⇌ cardiolipin (tetratetradecanoyl, n-C14:0) + Glycerol | cytosol | 2.7.8.- | BB95_RS18725 or BB95_RS15550 | -
palmitoyl-cardiolipin synthase | 2 Phosphatidylglycerol (dihexadecanoyl, n-C16:0) ⇌ cardiolipin (tetrahexadecanoyl, n-C16:0) + Glycerol | cytosol | 2.7.8.- | BB95_RS18725 or BB95_RS15550 | -
stearoyl-cardiolipin synthase | 2 Phosphatidylglycerol (dioctadecanoyl, n-C18:0) ⇌ cardiolipin (tetraoctadecanoyl, n-C18:0) + Glycerol | cytosol | 2.7.8.- | BB95_RS18725 or BB95_RS15550 | -
anteisopentadecanoyl-cardiolipin synthase | 2 Phosphatidylglycerol (12-methyl-tetradecanoyl, anteiso-C15) ⇌ cardiolipin (12-methyl-tetradecanoyl, anteiso-C15) + Glycerol | cytosol | 2.7.8.- | BB95_RS18725 or BB95_RS15550 | -
anteisoheptadecanoyl-cardiolipin synthase | 2 Phosphatidylglycerol (14-methyl-hexadecanoyl, anteiso-C17) ⇌ cardiolipin (14-methyl-hexadecanoyl, anteiso-C17) + Glycerol | cytosol | 2.7.8.- | BB95_RS15550 or BB95_RS18725 | -
isotetradecanoyl-cardiolipin synthase | 2 Phosphatidylglycerol (12-methyltridecanoyl, iso-C14) ⇌ cardiolipin (12-methyl-tridecanoyl, iso-C14) + Glycerol | cytosol | 2.7.8.- | BB95_RS15550 or BB95_RS18725 | -
isopentadecanoyl-cardiolipin synthase | 2 Phosphatidylglycerol (13-methyltetradecanoyl, iso-C15) ⇌ cardiolipin (13-methyl-tetradecanoyl, iso-C15) + Glycerol | cytosol | 2.7.8.- | BB95_RS18725 or BB95_RS15550 | -
isohexadecanoyl-cardiolipin synthase | 2 Phosphatidylglycerol (14-methylpentadecanoyl, iso-C16) ⇌ cardiolipin (14-methyl-pentadecanoyl, iso-C16) + Glycerol | cytosol | 2.7.8.- | BB95_RS18725 or BB95_RS15550 | -
isoheptadecanoyl-cardiolipin synthase | 2 Phosphatidylglycerol (15-methyl-hexadecanoyl, iso-C17) ⇌ cardiolipin (15-methyl-hexadecanoyl, iso-C17) + Glycerol | cytosol | 2.7.8.- | BB95_RS18725 or BB95_RS15550 | -
Glycerol dehydrogenase | Glycerol + Nicotinamide adenine dinucleotide → glycerone + proton + Nicotinamide adenine dinucleotide - reduced | cytosol | 1.1.1.6 | (BB95_RS23155 or WP_000374012.1 or BB95_RS19915) or (BB95_RS19915 or BB95_RS23155 or WP_000374012.1) | -
Glycerol Kinase | ATP + Glycerol → ADP + Glycerol 3-phosphate + proton | cytosol | 2.7.1.30 | WP_000136788.1 or BB95_RS02245 | -
glycerol-3-phosphate acyltransferase (C12:0) | Dodecanoyl-ACP (n-C12:0ACP) + Glycerol 3-phosphate → 1-acyl-sn-glycerol 3-phosphate(2-) + acyl carrier protein | cytosol | 2.3.1.15 | (BB95_RS01560 or WP_001272796.1) or (BB95_RS06325 and BB95_RS16495) | -
1-tetradecanoyl-sn-glycerol 3-phosphate O-acyltransferase (n-C12:0) | 1-acyl-sn-glycerol 3-phosphate(2-) + Dodecanoyl-ACP (n-C12:0ACP) → acyl carrier protein + 1,2-didodecanoyl-sn-glycerol 3-phosphate | cytosol | 2.3.1.51 | BB95_RS06510 or WP_000965712.1 or WP_001302735.1 | -
CDP-diacylglycerol synthetase (n-C12:0) | CTP + proton + 1,2-didodecanoyl-sn-glycerol 3-phosphate → CDP-1,2-didodecanoylglycerol + Diphosphate | cytosol | 2.7.7.41 | BB95_RS14720 or WP_000922446.1 or WP_000890958.1 or BB95_RS0123655 | -
CDP-Diacylglycerol pyrophostatase (n-C12:0) | CDP-1,2-didodecanoylglycerol + Water → CMP + 2 proton + 1,2-didodecanoyl-sn-glycerol 3-phosphate | cytosol | 3.6.1.26 | BB95_RS02285 or WP_000708998.1 | -
Phosphatidylglycerol synthase (n-C12:0) | CDP-1,2-didodecanoylglycerol + Glycerol 3-phosphate → CMP + proton + Phosphatidylglycerophosphate (didodecanoyl, n-C12:0) | cytosol | 2.7.8.5 | WP_001160187.1 or BB95_RS14725 or BB95_RS12045 | -
phosphatidylglycerol phosphate phosphatase (n-C14:0) | Water + Phosphatidylglycerophosphate (didodecanoyl, n-C12:0) → Phosphatidylglycerol (didodecanoyl, n-C12:0) + hydrogenphosphate | cytosol | 3.1.3.27 | (WP_000154043.1 or BB95_RS20725) or (BB95_RS15215 or WP_001256538.1) | -
Phosphatidylserine syntase (n-C12:0) | CDP-1,2-didodecanoylglycerol + L-serine → CMP + proton + phosphatidylserine (didodecanoyl, n-C12:0) | cytosol | 2.7.8.8 | BB95_RS08415 | -
Phosphatidylserine decarboxylase (n-C12:0) | proton + phosphatidylserine (didodecanoyl, n-C12:0) → Carbon dioxide + phosphatidylethanolamine (didodecanoyl, n-C12:0) | cytosol | 4.1.1.65 | BB95_RS23315 | -
Lysophospholipase L1 (2-acylglycerophosphotidate, n-C12:0) | 1-acyl-sn-glycerol 3-phosphate(2-) + Water → laurate + Glycerol 3-phosphate + proton | cytosol | 3.1.1.5 | WP_000487652.1 or BB95_RS02735 | -
glycerol-3-phosphate acyltransferase (C14:0) | Glycerol 3-phosphate + Myristoyl-ACP (n-C14:0ACP) → 1-tetradecanoyl-sn-glycerol 3-phosphate + acyl carrier protein | cytosol | 2.3.1.15 | (BB95_RS01560 or WP_001272796.1) or (BB95_RS06325 and BB95_RS16495) | -
1-tetradecanoyl-sn-glycerol 3-phosphate O-acyltransferase (n-C14:0) | 1-tetradecanoyl-sn-glycerol 3-phosphate + Myristoyl-ACP (n-C14:0ACP) → acyl carrier protein + 1,2-ditetradecanoyl-sn-glycerol 3-phosphate | cytosol | 2.3.1.51 | WP_001302735.1 or BB95_RS06510 or WP_000965712.1 | -
Lysophospholipase L1 (2-acylglycerophosphotidate, n-C14:0) | 1-tetradecanoyl-sn-glycerol 3-phosphate + Water → Glycerol 3-phosphate + proton + tetradecanoate (n-C14:0) | cytosol | 3.1.1.5 | BB95_RS02735 or WP_000487652.1 | -
glycerol-3-phosphate acyltransferase (C14:1) | Glycerol 3-phosphate + cis-tetradec-7-enoyl-[acyl-carrier protein] (n-C14:1) → 1-tetradec-7-enoyl-sn-glycerol 3-phosphate + acyl carrier protein | cytosol | 2.3.1.15 | (BB95_RS01560 or WP_001272796.1) or (BB95_RS06325 and BB95_RS16495) | -
1-tetradec-7-enoyl-sn-glycerol 3-phosphate O-acyltransferase (n-C14:1) | 1-tetradec-7-enoyl-sn-glycerol 3-phosphate + cis-tetradec-7-enoyl-[acyl-carrier protein] (n-C14:1) → acyl carrier protein + 1,2-ditetradec-7-enoyl-sn-glycerol 3-phosphate | cytosol | 2.3.1.51 | WP_001302735.1 or WP_000965712.1 or BB95_RS06510 | -
CDP-diacylglycerol synthetase (n-C14:1) | CTP + proton + 1,2-ditetradec-7-enoyl-sn-glycerol 3-phosphate → CDP-1,2-ditetradec-7-enoylglycerol + Diphosphate | cytosol | 2.7.7.41 | WP_000922446.1 or BB95_RS14720 or BB95_RS0123655 or WP_000890958.1 | -
CDP-Diacylglycerol pyrophostatase (n-C14:1) | CDP-1,2-ditetradec-7-enoylglycerol + Water → CMP + 2 proton + 1,2-ditetradec-7-enoyl-sn-glycerol 3-phosphate | cytosol | 3.6.1.26 | WP_000708998.1 or BB95_RS02285 | -
Phosphatidylglycerol synthase (n-C14:1) | CDP-1,2-ditetradec-7-enoylglycerol + Glycerol 3-phosphate → CMP + proton + Phosphatidylglycerophosphate (ditetradec-7-enoyl, n-C14:1) | cytosol | 2.7.8.5 | BB95_RS14725 or BB95_RS12045 or WP_001160187.1 | -
phosphatidylglycerol phosphate phosphatase (n-C14:1) | Water + Phosphatidylglycerophosphate (ditetradec-7-enoyl, n-C14:1) → Phosphatidylglycerol (ditetradec-7-enoyl, n-C14:1) + hydrogenphosphate | cytosol | 3.1.3.27 | (WP_000154043.1 or BB95_RS20725) or (BB95_RS15215 or WP_001256538.1) | -
Phosphatidylserine syntase (n-C14:1) | CDP-1,2-ditetradec-7-enoylglycerol + L-serine → CMP + proton + phosphatidylserine (ditetradec-7-enoyl, n-C14:1) | cytosol | 2.7.8.8 | BB95_RS08415 | -
Phosphatidylserine decarboxylase (n-C14:1) | proton + phosphatidylserine (ditetradec-7-enoyl, n-C14:1) → Carbon dioxide + phosphatidylethanolamine (ditetradec-7-enoyl, n-C14:1) | cytosol | 4.1.1.65 | BB95_RS23315 | -
Lysophospholipase L1 (2-acylglycerophosphotidate, n-C14:1) | 1-tetradec-7-enoyl-sn-glycerol 3-phosphate + Water → Glycerol 3-phosphate + proton + tetradecenoate (n-C14:1) | cytosol | 3.1.1.5 | BB95_RS02735 or WP_000487652.1 | -
glycerol-3-phosphate acyltransferase (C16:0) | Glycerol 3-phosphate + Palmitoyl-ACP (n-C16:0ACP) → 1-hexadecanoyl-sn-glycerol 3-phosphate + acyl carrier protein | cytosol | 2.3.1.15 | (WP_001272796.1 or BB95_RS01560) or (BB95_RS06325 and BB95_RS16495) | -
palmitoyl-1-acylglycerol-3-phosphate O-acyltransferase | 1-hexadecanoyl-sn-glycerol 3-phosphate + Palmitoyl-CoA (n-C16:0CoA) → Coenzyme A + 1,2-dihexadecanoyl-sn-glycerol 3-phosphate | cytosol | 2.3.1.51 | WP_001302735.1 or BB95_RS06510 or WP_000965712.1 | -
CDP-diacylglycerol synthetase (n-C16:0) | CTP + proton + 1,2-dihexadecanoyl-sn-glycerol 3-phosphate → CDP-1,2-dihexadecanoylglycerol + Diphosphate | cytosol | 2.7.7.41 | WP_000890958.1 or BB95_RS0123655 or BB95_RS14720 or WP_000922446.1 | -
CDP-Diacylglycerol pyrophostatase (n-C16:0) | CDP-1,2-dihexadecanoylglycerol + Water → CMP + 2 proton + 1,2-dihexadecanoyl-sn-glycerol 3-phosphate | cytosol | 3.6.1.26 | WP_000708998.1 or BB95_RS02285 | -
Phosphatidylglycerol synthase (n-C16:0) | CDP-1,2-dihexadecanoylglycerol + Glycerol 3-phosphate → CMP + proton + Phosphatidylglycerophosphate (dihexadecanoyl, n-C16:0) | cytosol | 2.7.8.5 | WP_001160187.1 or BB95_RS12045 or BB95_RS14725 | -
phosphatidylglycerol phosphate phosphatase (n-C16:0) | Water + Phosphatidylglycerophosphate (dihexadecanoyl, n-C16:0) → Phosphatidylglycerol (dihexadecanoyl, n-C16:0) + hydrogenphosphate | cytosol | 3.1.3.27 | (BB95_RS20725 or WP_000154043.1) or (WP_001256538.1 or BB95_RS15215) | -
Phosphatidylserine syntase (n-C16:0) | CDP-1,2-dihexadecanoylglycerol + L-serine → CMP + proton + phosphatidylserine (dihexadecanoyl, n-C16:0) | cytosol | 2.7.8.8 | BB95_RS08415 | -
Phosphatidylserine decarboxylase (n-C16:0) | proton + phosphatidylserine (dihexadecanoyl, n-C16:0) → Carbon dioxide + phosphatidylethanolamine (dihexadecanoyl, n-C16:0) | cytosol | 4.1.1.65 | BB95_RS23315 | -
1-hexadecanoyl-sn-glycerol 3-phosphate O-acyltransferase (n-C16:0) | 1-hexadecanoyl-sn-glycerol 3-phosphate + Palmitoyl-ACP (n-C16:0ACP) → acyl carrier protein + 1,2-dihexadecanoyl-sn-glycerol 3-phosphate | cytosol | 2.3.1.51 | WP_001302735.1 or WP_000965712.1 or BB95_RS06510 | -
Lysophospholipase L1 (2-acylglycerophosphotidate, n-C16:0) | 1-hexadecanoyl-sn-glycerol 3-phosphate + Water → Glycerol 3-phosphate + proton + Hexadecanoate (n-C16:0) | cytosol | 3.1.1.5 | BB95_RS02735 or WP_000487652.1 | -
glycerol-3-phosphate acyltransferase (C16:1) | Glycerol 3-phosphate + cis-hexadec-9-enoyl-[acyl-carrier protein] (n-C16:1) → 1-hexadec-9-enoyl-sn-glycerol 3-phosphate + acyl carrier protein | cytosol | 2.3.1.15 | (BB95_RS01560 or WP_001272796.1) or (BB95_RS16495 and BB95_RS06325) | -
1-hexadec-7-enoyl-sn-glycerol 3-phosphate O-acyltransferase (n-C16:1) | 1-hexadec-9-enoyl-sn-glycerol 3-phosphate + cis-hexadec-9-enoyl-[acyl-carrier protein] (n-C16:1) → acyl carrier protein + 1,2-dihexadec-9-enoyl-sn-glycerol 3-phosphate | cytosol | 2.3.1.51 | BB95_RS06510 or WP_000965712.1 or WP_001302735.1 | -
CDP-diacylglycerol synthetase (n-C16:1) | CTP + proton + 1,2-dihexadec-9-enoyl-sn-glycerol 3-phosphate → CDP-1,2-dihexadec-9-enoylglycerol + Diphosphate | cytosol | 2.7.7.41 | WP_000922446.1 or BB95_RS14720 or WP_000890958.1 or BB95_RS0123655 | -
CDP-Diacylglycerol pyrophostatase (n-C16:1) | CDP-1,2-dihexadec-9-enoylglycerol + Water → CMP + 2 proton + 1,2-dihexadec-9-enoyl-sn-glycerol 3-phosphate | cytosol | 3.6.1.26 | WP_000708998.1 or BB95_RS02285 | -
Phosphatidylglycerol synthase (n-C16:1) | CDP-1,2-dihexadec-9-enoylglycerol + Glycerol 3-phosphate → CMP + proton + Phosphatidylglycerophosphate (dihexadec-9-enoyl, n-C16:1) | cytosol | 2.7.8.5 | BB95_RS12045 or BB95_RS14725 or WP_001160187.1 | -
phosphatidylglycerol phosphate phosphatase (n-C16:1) | Water + Phosphatidylglycerophosphate (dihexadec-9-enoyl, n-C16:1) → Phosphatidylglycerol (dihexadec-9-enoyl, n-C16:1) + hydrogenphosphate | cytosol | 3.1.3.27 | (BB95_RS20725 or WP_000154043.1) or (WP_001256538.1 or BB95_RS15215) | -
Phosphatidylserine syntase (n-C16:1) | CDP-1,2-dihexadec-9-enoylglycerol + L-serine → CMP + proton + phosphatidylserine (dihexadec-9-enoyl, n-C16:1) | cytosol | 2.7.8.8 | BB95_RS08415 | -
Phosphatidylserine decarboxylase (n-C16:1) | proton + phosphatidylserine (dihexadec-9-enoyl, n-C16:1) → Carbon dioxide + phosphatidylethanolamine (dihexadec-9enoyl, n-C16:1) | cytosol | 4.1.1.65 | BB95_RS23315 | -
Lysophospholipase L1 (2-acylglycerophosphotidate, n-C16:1) | 1-hexadec-9-enoyl-sn-glycerol 3-phosphate + Water → Glycerol 3-phosphate + proton + Hexadecenoate (n-C16:1) | cytosol | 3.1.1.5 | WP_000487652.1 or BB95_RS02735 | -
glycerol-3-phosphate acyltransferase (C18:0) | Glycerol 3-phosphate + Octadecanoyl-ACP (n-C18:0ACP) → 1-octadecanoyl-sn-glycerol 3-phosphate + acyl carrier protein | cytosol | 2.3.1.15 | (WP_001272796.1 or BB95_RS01560) or (BB95_RS16495 and BB95_RS06325) | -
stearoyl-1-acylglycerol-3-phosphate O-acyltransferase | 1-octadecanoyl-sn-glycerol 3-phosphate + Stearoyl-CoA (n-C18:0CoA) → Coenzyme A + 1,2-dioctadecanoyl-sn-glycerol 3-phosphate | cytosol | 2.3.1.51 | BB95_RS06510 or WP_000965712.1 or WP_001302735.1 | -
CDP-diacylglycerol synthetase (n-C18:0) | CTP + proton + 1,2-dioctadecanoyl-sn-glycerol 3-phosphate → CDP-1,2-dioctadecanoylglycerol + Diphosphate | cytosol | 2.7.7.41 | WP_000922446.1 or BB95_RS14720 or BB95_RS0123655 or WP_000890958.1 | -
CDP-Diacylglycerol pyrophostatase (n-C18:0) | CDP-1,2-dioctadecanoylglycerol + Water → CMP + 2 proton + 1,2-dioctadecanoyl-sn-glycerol 3-phosphate | cytosol | 3.6.1.26 | BB95_RS02285 or WP_000708998.1 | -
Phosphatidylglycerol synthase (n-C18:0) | CDP-1,2-dioctadecanoylglycerol + Glycerol 3-phosphate → CMP + proton + Phosphatidylglycerophosphate (dioctadecanoyl, n-C18:0) | cytosol | 2.7.8.5 | BB95_RS12045 or BB95_RS14725 or WP_001160187.1 | -
phosphatidylglycerol phosphate phosphatase (n-C18:0) | Water + Phosphatidylglycerophosphate (dioctadecanoyl, n-C18:0) → Phosphatidylglycerol (dioctadecanoyl, n-C18:0) + hydrogenphosphate | cytosol | 3.1.3.27 | (WP_000154043.1 or BB95_RS20725) or (WP_001256538.1 or BB95_RS15215) | -
Phosphatidylserine syntase (n-C18:0) | CDP-1,2-dioctadecanoylglycerol + L-serine → CMP + proton + phosphatidylserine (dioctadecanoyl, n-C18:0) | cytosol | 2.7.8.8 | BB95_RS08415 | -
Phosphatidylserine decarboxylase (n-C18:0) | proton + phosphatidylserine (dioctadecanoyl, n-C18:0) → Carbon dioxide + phosphatidylethanolamine (dioctadecanoyl, n-C18:0) | cytosol | 4.1.1.65 | BB95_RS23315 | -
1-octadecanoyl-sn-glycerol 3-phosphate O-acyltransferase (n-C18:0) | 1-octadecanoyl-sn-glycerol 3-phosphate + Octadecanoyl-ACP (n-C18:0ACP) → acyl carrier protein + 1,2-dioctadecanoyl-sn-glycerol 3-phosphate | cytosol | 2.3.1.51 | WP_001302735.1 or WP_000965712.1 or BB95_RS06510 | -
Lysophospholipase L1 (2-acylglycerophosphotidate, n-C18:0) | 1-octadecanoyl-sn-glycerol 3-phosphate + Water → Glycerol 3-phosphate + proton + octadecanoate (n-C18:0) | cytosol | 3.1.1.5 | BB95_RS02735 or WP_000487652.1 | -
glycerol-3-phosphate acyltransferase (C18:1) | Glycerol 3-phosphate + cis-octadec-11-enoyl-[acyl-carrier protein] (n-C18:1) → 1-octadec-11-enoyl-sn-glycerol 3-phosphate + acyl carrier protein | cytosol | 2.3.1.15 | (WP_001272796.1 or BB95_RS01560) or (BB95_RS16495 and BB95_RS06325) | -
1-octadec-7-enoyl-sn-glycerol 3-phosphate O-acyltransferase (n-C18:1) | 1-octadec-11-enoyl-sn-glycerol 3-phosphate + cis-octadec-11-enoyl-[acyl-carrier protein] (n-C18:1) → acyl carrier protein + 1,2-dioctadec-11-enoyl-sn-glycerol 3-phosphate | cytosol | 2.3.1.51 | WP_001302735.1 or WP_000965712.1 or BB95_RS06510 | -
CDP-diacylglycerol synthetase (n-C18:1) | CTP + proton + 1,2-dioctadec-11-enoyl-sn-glycerol 3-phosphate → CDP-1,2-dioctadec-11-enoylglycerol + Diphosphate | cytosol | 2.7.7.41 | BB95_RS14720 or WP_000922446.1 or BB95_RS0123655 or WP_000890958.1 | -
CDP-Diacylglycerol pyrophostatase (n-C18:1) | CDP-1,2-dioctadec-11-enoylglycerol + Water → CMP + 2 proton + 1,2-dioctadec-11-enoyl-sn-glycerol 3-phosphate | cytosol | 3.6.1.26 | WP_000708998.1 or BB95_RS02285 | -
Phosphatidylglycerol synthase (n-C18:1) | CDP-1,2-dioctadec-11-enoylglycerol + Glycerol 3-phosphate → CMP + proton + Phosphatidylglycerophosphate (dioctadec-11-enoyl, n-C18:1) | cytosol | 2.7.8.5 | WP_001160187.1 or BB95_RS12045 or BB95_RS14725 | -
phosphatidylglycerol phosphate phosphatase (n-C18:1) | Water + Phosphatidylglycerophosphate (dioctadec-11-enoyl, n-C18:1) → Phosphatidylglycerol (dioctadec-11-enoyl, n-C18:1) + hydrogenphosphate | cytosol | 3.1.3.27 | (WP_000154043.1 or BB95_RS20725) or (WP_001256538.1 or BB95_RS15215) | -
Phosphatidylserine syntase (n-C18:1) | CDP-1,2-dioctadec-11-enoylglycerol + L-serine → CMP + proton + phosphatidylserine (dioctadec-11-enoyl, n-C18:1) | cytosol | 2.7.8.8 | BB95_RS08415 | -
Phosphatidylserine decarboxylase (n-C18:1) | proton + phosphatidylserine (dioctadec-11-enoyl, n-C18:1) → Carbon dioxide + phosphatidylethanolamine (dioctadec-11-enoyl, n-C18:1) | cytosol | 4.1.1.65 | BB95_RS23315 | -
Lysophospholipase L1 (2-acylglycerophosphotidate, n-C18:1) | 1-octadec-11-enoyl-sn-glycerol 3-phosphate + Water → Glycerol 3-phosphate + proton + octadecenoate (n-C18:1) | cytosol | 3.1.1.5 | BB95_RS02735 or WP_000487652.1 | -
anteisopentadecanoyl-glycerol-3-phosphate O-acyltransferase | fa4coa,Anteiso-C15:0 CoA Anteisopentadecanoyl-CoA + Glycerol 3-phosphate + proton → 1-anteisopentadecanoyl-sn-glycerol 3-phosphate (12-methyl-tetradecanoyl, anteiso-C15) + Coenzyme A | cytosol | 2.3.1.15 | (WP_001272796.1 or BB95_RS01560) or (BB95_RS16495 and BB95_RS06325) | -
anteisopentadecanoyl-1-acylglycerol-3-phosphate O-acyltransferase | 1-anteisopentadecanoyl-sn-glycerol 3-phosphate (12-methyl-tetradecanoyl, anteiso-C15) + fa4coa,Anteiso-C15:0 CoA Anteisopentadecanoyl-CoA → Coenzyme A + proton + 1,2-dianteisopentadecanoyl-sn-glycerol 3-phosphate (12-methyl-tetradecanoyl, anteiso-C15) | cytosol | 2.3.1.51 | WP_001302735.1 or WP_000965712.1 or BB95_RS06510 | -
anteisopentadecanoyl-phosphatidate cytidylyltransferase | CTP + proton + 1,2-dianteisopentadecanoyl-sn-glycerol 3-phosphate (12-methyl-tetradecanoyl, anteiso-C15) → CDP-1,2-dianteisopentadecanoylglycerol (12-methyl-tetradecanoyl, anteiso-C15) + Diphosphate | cytosol | 2.7.7.41 | BB95_RS14720 or WP_000922446.1 or BB95_RS0123655 or WP_000890958.1 | -
anteisopentadecanoyl-CDPdiacylglycerolsn-glycerol-3-phosphate 3-phosphatidyltransferase | CDP-1,2-dianteisopentadecanoylglycerol (12-methyl-tetradecanoyl, anteiso-C15) + Glycerol 3-phosphate → CMP + proton + Phosphatidylglycerophosphate (12-methyl-tetradecanoyl, anteiso-C15) | cytosol | 2.7.8.5 | WP_001160187.1 or BB95_RS14725 or BB95_RS12045 | -
anteisopentadecanoyl-Phosphatidylglycerophosphate phosphohydrolase | Water + Phosphatidylglycerophosphate (12-methyl-tetradecanoyl, anteiso-C15) → Phosphatidylglycerol (12-methyl-tetradecanoyl, anteiso-C15) + hydrogenphosphate | cytosol | 3.1.3.27 | (BB95_RS20725 or WP_000154043.1) or (BB95_RS15215 or WP_001256538.1) | -
anteisopentadecanoyl-CDPdiacylglycerol-serine O-phosphatidyltransferase | CDP-1,2-dianteisopentadecanoylglycerol (12-methyl-tetradecanoyl, anteiso-C15) + L-serine → CMP + proton + Phosphatidylserine (12-methyl-tetradecanoyl, anteiso-C15) | cytosol | 2.7.8.8 | BB95_RS08415 | -
anteisopentadecanoyl-phosphatidylserine decarboxylase | proton + Phosphatidylserine (12-methyl-tetradecanoyl, anteiso-C15) → Carbon dioxide + Phosphatidylethanolamine (12-methyl-tetradecanoyl, anteiso-C15) | cytosol | 4.1.1.65 | BB95_RS23315 | -
anteisoheptadecanoyl-glycerol-3-phosphate O-acyltransferase | fa12coa,Anteiso-C17:0 CoA Anteisoheptadecanoyl-CoA + Glycerol 3-phosphate → 1-anteisoheptadecanoyl-sn-glycerol 3-phosphate (14-methyl-hexadecanoyl, anteiso-C17) + Coenzyme A | cytosol | 2.3.1.15 | (WP_001272796.1 or BB95_RS01560) or (BB95_RS16495 and BB95_RS06325) | -
anteisoheptadecanoyl-1-acylglycerol-3-phosphate O-acyltransferase | 1-anteisoheptadecanoyl-sn-glycerol 3-phosphate (14-methyl-hexadecanoyl, anteiso-C17) + fa12coa,Anteiso-C17:0 CoA Anteisoheptadecanoyl-CoA → Coenzyme A + 1,2-dianteisoheptadecanoyl-sn-glycerol 3-phosphate (14-methyl-hexadecanoyl, anteiso-C17) | cytosol | 2.3.1.51 | BB95_RS06510 or WP_000965712.1 or WP_001302735.1 | -
anteisoheptadecanoyl-phosphatidate cytidylyltransferase | CTP + proton + 1,2-dianteisoheptadecanoyl-sn-glycerol 3-phosphate (14-methyl-hexadecanoyl, anteiso-C17) → CDP-1,2-dianteisoheptadecanoylglycerol (14-methyl-hexadecanoyl, anteiso-C17) + Diphosphate | cytosol | 2.7.7.41 | WP_000922446.1 or BB95_RS14720 or BB95_RS0123655 or WP_000890958.1 | -
anteisoheptadecanoyl-CDPdiacylglycerolsn-glycerol-3-phosphate 3-phosphatidyltransferase | CDP-1,2-dianteisoheptadecanoylglycerol (14-methyl-hexadecanoyl, anteiso-C17) + Glycerol 3-phosphate → CMP + proton + Phosphatidylglycerophosphate (14-methyl-hexadecanoyl, anteiso-C17) | cytosol | 2.7.8.5 | BB95_RS12045 or BB95_RS14725 or WP_001160187.1 | -
anteisoheptadecanoyl-Phosphatidylglycerophosphate phosphohydrolase | Water + Phosphatidylglycerophosphate (14-methyl-hexadecanoyl, anteiso-C17) → Phosphatidylglycerol (14-methyl-hexadecanoyl, anteiso-C17) + hydrogenphosphate | cytosol | 3.1.3.27 | (BB95_RS20725 or WP_000154043.1) or (WP_001256538.1 or BB95_RS15215) | -
anteisoheptadecanoyl-CDPdiacylglycerol-serine O-phosphatidyltransferase | CDP-1,2-dianteisoheptadecanoylglycerol (14-methyl-hexadecanoyl, anteiso-C17) + L-serine → CMP + proton + Phosphatidylserine (14-methyl-hexadecanoyl, anteiso-C17) | cytosol | 2.7.8.8 | BB95_RS08415 | -
anteisoheptadecanoyl-phosphatidylserine decarboxylase | proton + Phosphatidylserine (14-methyl-hexadecanoyl, anteiso-C17) → Carbon dioxide + Phosphatidylethanolamine (14-methyl-hexadecanoyl, anteiso-C17) | cytosol | 4.1.1.65 | BB95_RS23315 | -